Chloroalkane and chloroalkene degradation in Corynebacterium diphtheriae (strain ATCC 700971 / NCTC 13129 / Biotype gravis)
Subsystem of Path2Models BMID000000141181, a genome-scale metabolic model of Corynebacterium diphtheriae (strain ATCC 700971 / NCTC 13129 / Biotype gravis). It holds 5 reactions and 2 genes.
The model assigns no subsystems; reactions are grouped by the KEGG pathway of their KEGG reaction, so a group may be only a fragment of its pathway. Arrows are two-way because the pipeline did not curate directions.

reaction | equation | compartment | EC | gene rule | PMID
MNXR15972_i: trans-3-Chloro-2-propene-1-ol:NAD+ oxidoreductase | H(+) + NADH(2-) + trans-3-Chloroallyl aldehyde <=> 3-chloroprop-2-en-1-ol + NAD(+) | intracellular | 1.1.1.1 | DIP2114 | -
MNXR15973_i: cis-3-chloro-2-propene-1-ol:NAD+ oxidoreductase | H(+) + NADH(2-) + cis-3-Chloroallyl aldehyde <=> cis-3-chloroprop-2-en-1-ol + NAD(+) | intracellular | 1.1.1.1 | DIP2114 | -
MNXR16009_i: Chloroacetaldehyde:NAD+ oxidoreductase | 2 H(+) + NADH(2-) + chloroacetate <=> chloroacetaldehyde + H2O + NAD(+) | intracellular | 1.2.1.-, 1.2.1.3 | DIP2115 | -
MNXR15975_i: R05237 | H2O + trans-3-Chloroallyl aldehyde <=> 2 H(+) + 3-chloroacrylate | intracellular | 1.2.1.3 | DIP2115 | -
MNXR59811_i: R05238 | H2O + cis-3-Chloroallyl aldehyde <=> 2 H(+) + cis-3-Chloroacrylic acid | intracellular | 1.2.1.3 | DIP2115 | -